Cardiolipin Biosynthesis CL(10:0/i-12:0/i-18:0/18:2(9Z,11Z)) (SMP0180570)

Organism: Homo sapiens
Category: Metabolic

Summary
Cardiolipin (CL) is an important component of the inner mitochondrial membrane where it constitutes about 20% of the total lipid composition. It is essential for the optimal function of numerous enzymes that are involved in mitochondrial energy metabolism (Wikipedia). Cardiolipin biosynthesis occurs mainly in the mitochondria, but there also exists an alternative synthesis route for CDP-diacylglycerol that takes place in the endoplasmic reticulum. This second route may supplement this pathway. All membrane-localized enzymes are coloured dark green in the image. First, dihydroxyacetone phosphate (or glycerone phosphate) from glycolysis is used by the cytosolic enzyme glycerol-3-phosphate dehydrogenase [NAD(+)] to synthesize sn-glycerol 3-phosphate. Second, the mitochondrial outer membrane enzyme glycerol-3-phosphate acyltransferase esterifies an acyl-group to the sn-1 position of sn-glycerol 3-phosphate to form 1-acyl-sn-glycerol 3-phosphate (lysophosphatidic acid or LPA). Third, the enzyme 1-acyl-sn-glycerol-3-phosphate acyltransferase converts LPA into phosphatidic acid (PA or 1,2-diacyl-sn-glycerol 3-phosphate) by esterifying an acyl-group to the sn-2 position of the glycerol backbone. PA is then transferred to the inner mitochondrial membrane to continue cardiolipin synthesis. Fourth, magnesium-dependent phosphatidate cytidylyltransferase catalyzes the conversion of PA into CDP-diacylglycerol. Fifth, CDP-diacylglycerol--glycerol-3-phosphate 3-phosphatidyltransferase synthesizes phosphatidylglycerophosphate (PGP). Sixth, phosphatidylglycerophosphatase and protein-tyrosine phosphatase dephosphorylates PGP to form phosphatidylglycerol (PG). Last, cardiolipin synthase catalyzes the synthesis of cardiolipin by transferring a phosphatidyl group from a second CDP-diacylglycerol to PG. It requires a divalent metal cation cofactor.

Proteins
Glycerol-3-phosphate dehydrogenase [NAD(+)], cytoplasmic (GPD1, P21695); 1-Acyl-sn-glycerol-3-phosphate acyltransferase epsilon (AGPAT5, Q9NUQ2); Phosphatidate cytidylyltransferase 2 (CDS2, O95674); CDP-diacylglycerol--glycerol-3-phosphate 3-phosphatidyltransferase, mitochondrial (PGS1, Q32NB8); Phosphatidylglycerophosphatase and protein-tyrosine phosphatase 1 (PTPMT1, Q8WUK0); Cardiolipin synthase (CRLS1, Q9UJA2); Glycerol-3-phosphate acyltransferase

Genes in the diagram
GPAM

Metabolites
CDP-DG(i-18:0/18:2(9Z,11Z)); Coenzyme A; Cytidine monophosphate; Cytidine triphosphate; Decanoyl-CoA; Dihydroxyacetone phosphate; Glycerol 3-phosphate; Hydrogen Ion; Isododecanoyl-CoA; LysoPA(10:0/0:0); NAD; NADH; PA(10:0/i-12:0); PG(16:0/16:0); Phosphate; Pyrophosphate; Water

Reactions among these elements
1. Dihydroxyacetone phosphate + NADH => Glycerol 3-phosphate + NAD; catalysed by Glycerol-3-phosphate dehydrogenase [NAD(+)], cytoplasmic (GPD1)
2. Decanoyl-CoA + Glycerol 3-phosphate => Coenzyme A + LysoPA(10:0/0:0); catalysed by Glycerol-3-phosphate acyltransferase (GPAM), glycerol-3-phosphate acyltransferase
3. LysoPA(10:0/0:0) + Isododecanoyl-CoA => Coenzyme A + PA(10:0/i-12:0); catalysed by 1-Acyl-sn-glycerol-3-phosphate acyltransferase epsilon

References
PMID 16678169, PMID 21173190, PMID 22409430, PMID 16460752, PMID 24549054, PMID 7772607, PMID 14702039, PMID 17974005